P2_C2 (Mvgnu/glyclact): Amino Acid Metabolism
Organism: an organism or community that the file does not name
30 reactions and 8 genes.
The model file names no subsystems; reactions are grouped by the subsystem or pathway that their identifiers have in BiGG, VMH, KEGG or MetaCyc, so a group may be only a fragment of its pathway.

reaction | equation | compartment | EC | gene rule | PMID
2ACLMM: 2-Acetolactate methylmutase | (S)-2-Acetolactate → 2-Oxo-3-hydroxyisovalerate | cytosol | - | IIHBOHIA_00997 | -
KARA4: (R)-2,3-Dihydroxy-3-methylbutanoate:NADP+ oxidoreductase | (R)-2,3-Dihydroxy-3-methylbutanoate + NADP+ ⇌ 2-Oxo-3-hydroxyisovalerate + H+ + NADPH | cytosol | - | IIHBOHIA_00997 | -
AMPEP1: Aminopeptidase | Gly asn L + H2O ⇌ L-Asparagine + Glycine | cytosol | - | IIHBOHIA_01260 | -
AMPEP10: Aminopeptidase | Gly asp L + H2O ⇌ L-Aspartate + Glycine | cytosol | - | IIHBOHIA_01260 | -
AMPEP13: Aminopeptidase | Ala L asp L + H2O ⇌ L-Alanine + L-Aspartate | cytosol | - | IIHBOHIA_01260 | -
ALAD_L: L-alanine dehydrogenase | L-Alanine + H2O + NAD+ → H+ + NADH + Ammonium + Pyruvate | cytosol | 1.4.1.1 | IIHBOHIA_00926 or IIHBOHIA_04034 | -
AMPEP12: Aminopeptidase | Ala-Gln + H2O ⇌ L-Alanine + L-Glutamine | cytosol | - | IIHBOHIA_01260 | -
AMPEP14: Aminopeptidase | H2O + H+ + Met L ala L C8H16N2O3S ⇌ L-Alanine + L-Methionine | cytosol | - | IIHBOHIA_01260 | -
AMPEP2: Aminopeptidase | Ala-L-Thr-L + H2O ⇌ L-Alanine + L-Threonine | cytosol | - | IIHBOHIA_01260 | -
AMPEP4: Aminopeptidase | L-alanylglycine + H2O ⇌ L-Alanine + Glycine | cytosol | - | IIHBOHIA_01260 | -
AMPEP5: Aminopeptidase | Ala L glu L + H2O ⇌ L-Alanine + L-Glutamate | cytosol | - | IIHBOHIA_01260 | -
AMPEP6: Aminopeptidase | Ala-Leu + H2O ⇌ L-Alanine + L-Leucine | cytosol | - | IIHBOHIA_01260 | -
AMPEP7: Aminopeptidase | Ala-His + H2O ⇌ L-Alanine + L-Histidine | cytosol | - | IIHBOHIA_01260 | -
GLYLEUAP: Gly-Leu aminopeptidase | Gly-Leu + H2O ⇌ Glycine + L-Leucine + H+ | cytosol | - | IIHBOHIA_01260 | -
AMPEP3: Aminopeptidase | Gly-Gln + H2O ⇌ L-Glutamine + Glycine | cytosol | - | IIHBOHIA_01260 | -
PLPS: Pyridoxal-5-phosphate synthase | Glyceraldehyde 3-phosphate + L-Glutamine + Alpha-D-Ribose 5-phosphate → L-Glutamate + 3 H2O + H+ + Phosphate + Pyridoxal 5'-phosphate | cytosol | - | IIHBOHIA_02706 and IIHBOHIA_02708 | -
AMPEP8: Aminopeptidase | Gly glu L + H2O ⇌ L-Glutamate + Glycine | cytosol | - | IIHBOHIA_01260 | -
ORNTAC: Ornithine transacetylase | N2-Acetyl-L-ornithine + L-Glutamate ⇌ N-Acetyl-L-glutamate + Ornithine | cytosol | 2.3.1.35 | IIHBOHIA_03635 | -
AMPEP9: Aminopeptidase | Gly-Met + H2O ⇌ Glycine + L-Methionine | cytosol | - | IIHBOHIA_01260 | -
GLYCYSAP: Gly-Cys aminopeptidase | Gly-Cys + H2O ⇌ L-Cysteine + Glycine + H+ | cytosol | - | IIHBOHIA_01260 | -
GLYPHEAP: Gly-Phe aminopeptidase | Gly-Phe + H2O ⇌ Glycine + L-Phenylalanine + H+ | cytosol | - | IIHBOHIA_01260 | -
GLYTYRAP: Gly-Try aminopeptidase | Gly-Tyr + H2O ⇌ Glycine + L-Tyrosine + H+ | cytosol | - | IIHBOHIA_01260 | -
PTHRP: Phospho-threonine phosphatase | H2O + L-Threonine O-3-phosphate ⇌ Phosphate + L-Threonine | cytosol | - | - | -
AMPEP11: Aminopeptidase | Gly pro L C7H12N2O3 + H2O → Glycine + H+ + L-Proline | cytosol | - | IIHBOHIA_01260 | -
AMPEP15: Aminopeptidase | H2O + Proline-histidine-glutamine tripeptide → L-Glutamate + L-Histidine + L-Proline | cytosol | - | IIHBOHIA_01260 | -
AMPEP16: Aminopeptidase | H2O + Lysine-glutamine-glycine tripeptide → L-Glutamate + Glycine + L-Lysine | cytosol | - | IIHBOHIA_01260 | -
AMPEP17: Aminopeptidase | Glycine-glycine-glutamine tripeptide + H2O → L-Glutamine + 2 Glycine | cytosol | - | IIHBOHIA_01260 | -
AMPEP18: Aminopeptidase | H2O + Serine-glutamine-glycine tripeptide → L-Glutamate + Glycine + L-Serine | cytosol | - | IIHBOHIA_01260 | -
PSCVT_1: 3-phosphoshikimate 1-carboxyvinyltransferase | Phosphoenolpyruvate + Shikimate 5-phosphate ⇌ 5-O-(1-Carboxyvinyl)-3-phosphoshikimate + Phosphate | cytosol | - | - | -
PUTA3 | L-Glutamate 5-semialdehyde + H2O + NAD+ → L-Glutamate + 2 H+ + NADH | cytosol | 1.2.1.88, 1.5.1.12 | IIHBOHIA_00804 | -